A KEGG organism pathway
Organism: Yimella sp. cx-51 (Prokaryotes > Bacteria > Actinomycetota > Yimella) (part 4 of 7)
Derived from the reference map by orthology, which does not show that the pathway is active here.

## Reaction sequence 58 (genes listed for only part of it)
1. 5-Amino-6-(1-D-ribitylamino)uracil <=> 5-Amino-5-(4-hydroxybenzyl)-6-(D-ribitylimino)-5,6-dihydrouracil. Reaction R12161. No gene is listed for this step.
2. 5-Amino-5-(4-hydroxybenzyl)-6-(D-ribitylimino)-5,6-dihydrouracil <=> 7,8-Didemethyl-8-hydroxy-5-deazariboflavin. Reaction R12162. No gene is listed for this step.
3. New starting compound: (2S)-2-Phospholactate <=> (2S)-Lactyl-2-diphospho-5'-guanosine. (2S)-2-Phospholactate + GTP <=> (2S)-Lactyl-2-diphospho-5'-guanosine + Diphosphate (R09397, EC 2.7.7.68). Catalysed by 2-phospho-L-lactate/phosphoenolpyruvate guanylyltransferase: cofC (J5M86_04825).
4. (2S)-Lactyl-2-diphospho-5'-guanosine + 7,8-Didemethyl-8-hydroxy-5-deazariboflavin <=> Coenzyme F420-0. 7,8-Didemethyl-8-hydroxy-5-deazariboflavin + (2S)-Lactyl-2-diphospho-5'-guanosine <=> Coenzyme F420-0 + GMP (R09398, EC 2.7.8.28). Catalysed by LPPG:FO 2-phospho-L-lactate transferase: J5M86_04320.
5. Coenzyme F420-0 <=> Coenzyme F420-1. Coenzyme F420-0 + GTP + L-Glutamate <=> Coenzyme F420-1 + GDP + Orthophosphate (R09399, EC 6.3.2.31). Catalysed by dehydro coenzyme F420 reductase / coenzyme F420-0:L-glutamate ligase / coenzyme F420-1:gamma-L-glutamate ligase: J5M86_04315.
6. Coenzyme F420-1 <=> Coenzyme F420. Coenzyme F420-1 + GTP + L-Glutamate <=> Coenzyme F420 + GDP + Orthophosphate (R09400, EC 6.3.2.34). Catalysed by dehydro coenzyme F420 reductase / coenzyme F420-0:L-glutamate ligase / coenzyme F420-1:gamma-L-glutamate ligase: J5M86_04315.

## Reaction sequence 59 (genes listed for only part of it)
1. Acetyl-CoA <=> Malonyl-CoA. ATP + Acetyl-CoA + HCO3- <=> ADP + Orthophosphate + Malonyl-CoA (R00742, EC 6.4.1.2). Catalysed by acetyl-CoA/propionyl-CoA/long-chain acyl-CoA carboxylase, biotin carboxylase, biotin carboxyl carrier protein: J5M86_04005.
2. Malonyl-CoA <=> Malonyl-[acyl-carrier protein]. Malonyl-CoA + Acyl-carrier protein <=> CoA + Malonyl-[acyl-carrier protein] (R01626, EC 2.3.1.39). Catalysed by [acyl-carrier-protein] S-malonyltransferase: J5M86_06005.
3. From the substrate of step 1: Acetyl-CoA <=> Acetyl-[acyl-carrier protein]. Reaction R01624. No gene is listed for this step.
4. Acetyl-[acyl-carrier protein] + Malonyl-[acyl-carrier protein] <=> Acetoacetyl-[acp]. Acetyl-[acyl-carrier protein] + Malonyl-[acyl-carrier protein] <=> Acetoacetyl-[acp] + CO2 + Acyl-carrier protein (R04355, EC 2.3.1.179). Catalysed by 3-oxoacyl-[acyl-carrier-protein] synthase II: fabF (J5M86_05990).
* Alternative to steps 3-4: Acetyl-CoA + Malonyl-[acyl-carrier protein] <=> Acetoacetyl-[acp]. Acetyl-CoA + Malonyl-[acyl-carrier protein] <=> Acetoacetyl-[acp] + CoA + CO2 (R10707, EC 2.3.1.180). Catalysed by 3-oxoacyl-[acyl-carrier-protein] synthase III: J5M86_06000.

## Reaction sequence 60 (genes listed for only part of it)
1. GTP <=> (8S)-3',8-Cyclo-7,8-dihydroguanosine 5'-triphosphate. GTP + S-Adenosyl-L-methionine + Reduced acceptor <=> (8S)-3',8-Cyclo-7,8-dihydroguanosine 5'-triphosphate + 5'-Deoxyadenosine + L-Methionine + Acceptor (R09394, EC 4.1.99.22). Catalysed by GTP 3',8-cyclase: moaA (J5M86_07125).
2. (8S)-3',8-Cyclo-7,8-dihydroguanosine 5'-triphosphate <=> Precursor Z. (8S)-3',8-Cyclo-7,8-dihydroguanosine 5'-triphosphate + H2O <=> Precursor Z + Diphosphate (R11372, EC 4.6.1.17). Catalysed by cyclic pyranopterin monophosphate synthase: moaC (J5M86_03025).
3. Precursor Z <=> Molybdopterin. Precursor Z + 2 Thiocarboxy-[sulfur-carrier protein] <=> Molybdopterin + 2 Sulfur-carrier protein (R09395, EC 2.8.1.12). Catalysed by molybdopterin synthase catalytic subunit: J5M86_10950.
4. Molybdopterin <=> Adenylated molybdopterin. Reaction R09726. No gene is listed for this step.
5. Adenylated molybdopterin <=> Molybdoenzyme molybdenum cofactor. Adenylated molybdopterin + Molybdate <=> Molybdoenzyme molybdenum cofactor + AMP + H2O (R09735, EC 2.10.1.1). Catalysed by molybdopterin molybdotransferase: J5M86_03020.

## Reaction sequence 61 (genes listed for only part of it)
1. Betaine <=> N,N-Dimethylglycine. Reaction R13016. No gene is listed for this step.
2. N,N-Dimethylglycine <=> Sarcosine. Reaction R01564 or R01565 or R13028. No gene is listed for this step.
3. Sarcosine <=> Glycine. Sarcosine + H2O + Oxygen <=> Glycine + Formaldehyde + Hydrogen peroxide (R00610, EC 1.5.3.1). Catalysed by sarcosine oxidase: solA (J5M86_00240); sarcosine oxidase, subunit alpha: J5M86_00630; sarcosine oxidase, subunit beta: J5M86_00620; sarcosine oxidase, subunit delta: J5M86_00625; sarcosine oxidase, subunit gamma: soxG (J5M86_00635). Alternatively: Sarcosine + Tetrahydrofolate + Oxygen <=> Glycine + 5,10-Methylenetetrahydrofolate + Hydrogen peroxide (R12967, EC 1.5.3.24). Catalysed by sarcosine oxidase, subunit alpha: J5M86_00630; sarcosine oxidase, subunit beta: J5M86_00620; sarcosine oxidase, subunit delta: J5M86_00625; sarcosine oxidase, subunit gamma: soxG.
4. Glycine <=> L-Serine. Reaction R00945 (J5M86_00615, J5M86_10510), as in step 1 of reaction sequence 25.
5. L-Serine <=> Pyruvate. L-Serine <=> Pyruvate + Ammonia (R00220, EC 4.3.1.17, 4.3.1.19). Catalysed by L-serine dehydratase: J5M86_05250; threonine dehydratase: ilvA (J5M86_00105).

## Reaction sequence 62 (genes listed for only part of it)
1. Glycine + NAD+ <=> ADP-5-ethyl-4-methylthiazole-2-carboxylate. Reaction R12026. No gene is listed for this step.
2. ADP-5-ethyl-4-methylthiazole-2-carboxylate <=> 2-(2-Carboxy-4-methylthiazol-5-yl)ethyl phosphate. Reaction R10711. No gene is listed for this step.
3. New starting compound: Aminoimidazole ribotide <=> 4-Amino-2-methyl-5-(phosphooxymethyl)pyrimidine. Aminoimidazole ribotide + S-Adenosyl-L-methionine <=> 4-Amino-2-methyl-5-(phosphooxymethyl)pyrimidine + 5'-Deoxyadenosine + L-Methionine + Formate + CO (R03472, EC 4.1.99.17). Catalysed by phosphomethylpyrimidine synthase: thiC (J5M86_05225).
4. 4-Amino-2-methyl-5-(phosphooxymethyl)pyrimidine <=> 4-Amino-5-hydroxymethyl-2-methylpyrimidine diphosphate. Reaction R04509 (thiD), as in step 3 of reaction sequence 32.
5. 4-Amino-5-hydroxymethyl-2-methylpyrimidine diphosphate + 2-(2-Carboxy-4-methylthiazol-5-yl)ethyl phosphate <=> Thiamin monophosphate. 4-Amino-5-hydroxymethyl-2-methylpyrimidine diphosphate + 2-(2-Carboxy-4-methylthiazol-5-yl)ethyl phosphate <=> Thiamin monophosphate + Diphosphate + CO2 (R10712, EC 2.5.1.3). Catalysed by thiamine-phosphate pyrophosphorylase: J5M86_05210.
6. Thiamin monophosphate <=> Thiamin diphosphate. ATP + Thiamin monophosphate <=> ADP + Thiamin diphosphate (R00617, EC 2.7.4.16). Catalysed by thiamine-monophosphate kinase: thiL (J5M86_04865).

## Reaction sequence 63
1. Chorismate <=> Prephenate (R01715, EC 5.4.99.5). Catalysed by chorismate mutase: J5M86_12735.
2. Prephenate <=> Phenylpyruvate. Prephenate <=> Phenylpyruvate + H2O + CO2 (R01373, EC 4.2.1.51). Catalysed by prephenate dehydratase: pheA (J5M86_14510).
3. Phenylpyruvate <=> L-Phenylalanine. L-Phenylalanine + 2-Oxoglutarate <=> Phenylpyruvate + L-Glutamate (R00694, EC 2.6.1.9). Catalysed by histidinol-phosphate aminotransferase: hisC, J5M86_06170.

## Reaction sequence 64 (genes listed for only part of it)
1. L-Glutamate <=> 4-Aminobutanoate. Reaction R00261. No gene is listed for this step.
2. 4-Aminobutanoate <=> Succinate semialdehyde. 4-Aminobutanoate + 2-Oxoglutarate <=> Succinate semialdehyde + L-Glutamate (R01648, EC 2.6.1.19). Catalysed by 4-aminobutyrate aminotransferase / (S)-3-amino-2-methylpropionate transaminase / 5-aminovalerate transaminase: gabT (J5M86_14350).
3. Succinate semialdehyde <=> Succinate. Succinate semialdehyde + NAD+ + H2O <=> Succinate + NADH + H+ (R00713, EC 1.2.1.16). Catalysed by succinate-semialdehyde dehydrogenase / glutarate-semialdehyde dehydrogenase: J5M86_03540, J5M86_05320. Alternatively: Succinate semialdehyde + NADP+ + H2O <=> Succinate + NADPH + H+ (R00714, EC 1.2.1.16, 1.2.1.79). Catalysed by succinate-semialdehyde dehydrogenase / glutarate-semialdehyde dehydrogenase: J5M86_03540, J5M86_05320.

## Reaction sequence 65 (genes listed for only part of it)
1. L-Methionine <=> S-Adenosyl-L-methionine. Orthophosphate + Diphosphate + S-Adenosyl-L-methionine <=> ATP + L-Methionine + H2O (R00177, EC 2.5.1.6). Catalysed by S-adenosylmethionine synthetase: J5M86_06620.
2. S-Adenosyl-L-methionine <=> S-Adenosyl-L-homocysteine. Reaction R04858. No gene is listed for this step.
3. S-Adenosyl-L-homocysteine <=> L-Homocysteine. S-Adenosyl-L-homocysteine + H2O <=> Adenosine + L-Homocysteine (R00192, EC 3.13.2.1). Catalysed by adenosylhomocysteinase: J5M86_04520.
4. L-Serine + L-Homocysteine <=> L-Cystathionine. L-Serine + L-Homocysteine <=> L-Cystathionine + H2O (R01290, EC 4.2.1.22). Catalysed by cystathionine beta-synthase: J5M86_03290.

## Reaction sequence 66 (genes listed for only part of it)
1. L-Histidine <=> Urocanate. L-Histidine <=> Urocanate + Ammonia (R01168, EC 4.3.1.3). Catalysed by histidine ammonia-lyase: hutH (J5M86_13250).
2. Urocanate <=> 4-Imidazolone-5-propanoate. 4-Imidazolone-5-propanoate <=> Urocanate + H2O (R02914, EC 4.2.1.49). Catalysed by urocanate hydratase: J5M86_13245.
3. 4-Imidazolone-5-propanoate <=> N-Formimino-L-glutamate. 4-Imidazolone-5-propanoate + H2O <=> N-Formimino-L-glutamate (R02288, EC 3.5.2.7). Catalysed by imidazolonepropionase: J5M86_13225.
4. N-Formimino-L-glutamate <=> N-Formyl-L-glutamate. Reaction R02286. No gene is listed for this step.
5. N-Formyl-L-glutamate <=> L-Glutamate. Reaction R00525. No gene is listed for this step.

## Reaction sequence 67 (genes listed for only part of it)
1. L-Valine <=> 3-Methyl-2-oxobutanoic acid. Reaction R01214 (J5M86_08415, J5M86_10160), as in step 5 of reaction sequence 3.
2. 3-Methyl-2-oxobutanoic acid <=> 2-Dehydropantoate. 5,10-Methylenetetrahydrofolate + 3-Methyl-2-oxobutanoic acid + H2O <=> Tetrahydrofolate + 2-Dehydropantoate (R01226, EC 2.1.2.11). Catalysed by 3-methyl-2-oxobutanoate hydroxymethyltransferase: panB (J5M86_06145).
3. 2-Dehydropantoate <=> (R)-Pantoate. Reaction R02472. No gene is listed for this step.
4. New starting compound: L-Aspartate <=> beta-Alanine. Reaction R00489. No gene is listed for this step.
5. (R)-Pantoate + beta-Alanine <=> Pantothenate. ATP + (R)-Pantoate + beta-Alanine <=> AMP + Diphosphate + Pantothenate (R02473, EC 6.3.2.1). Catalysed by pantoate--beta-alanine ligase: J5M86_02140.

## Reaction sequence 68
1. Propanoyl-CoA <=> (S)-Methylmalonyl-CoA. ATP + Propanoyl-CoA + HCO3- <=> ADP + Orthophosphate + (S)-Methylmalonyl-CoA (R01859, EC 6.4.1.3). Catalysed by acetyl-CoA/propionyl-CoA/long-chain acyl-CoA carboxylase, biotin carboxylase, biotin carboxyl carrier protein: J5M86_04005; propionyl-CoA/long-chain acyl-CoA carboxylase carboxyl transferase subunit: J5M86_04125.
2. (S)-Methylmalonyl-CoA <=> (R)-Methylmalonyl-CoA. (R)-Methylmalonyl-CoA <=> (S)-Methylmalonyl-CoA (R02765, EC 5.1.99.1). Catalysed by methylmalonyl-CoA/ethylmalonyl-CoA epimerase: mce (J5M86_10395).
3. (R)-Methylmalonyl-CoA <=> Succinyl-CoA (R00833, EC 5.4.99.2). Catalysed by methylmalonyl-CoA mutase: J5M86_03245, scpA (J5M86_03250).

## Reaction sequence 69 (genes listed for only part of it)
1. Sulfate <=> Adenylyl sulfate. ATP + Sulfate <=> Diphosphate + Adenylyl sulfate (R00529, EC 2.7.7.4). Catalysed by sulfate adenylyltransferase subunit 1: J5M86_11945; sulfate adenylyltransferase subunit 2: cysD (J5M86_11950); sulfate adenylyltransferase: cysC (J5M86_11955).
2. Adenylyl sulfate <=> 3'-Phosphoadenylyl sulfate. Reaction R00509. No gene is listed for this step.
3. 3'-Phosphoadenylyl sulfate <=> Sulfite. Thioredoxin + 3'-Phosphoadenylyl sulfate <=> Thioredoxin disulfide + Sulfite + Adenosine 3',5'-bisphosphate (R02021, EC 1.8.4.8). Catalysed by phosphoadenosine phosphosulfate reductase: J5M86_05440.
4. Sulfite <=> Hydrogen sulfide. Hydrogen sulfide + 6 Oxidized ferredoxin + 3 H2O <=> Sulfite + 6 Reduced ferredoxin + 6 H+ (R00859, EC 1.8.7.1). Catalysed by sulfite reductase (ferredoxin): J5M86_05435.

## Reaction sequence 70 (genes listed for only part of it)
1. Pyruvate <=> (R)-2-Methylmalate. Reaction R07399. No gene is listed for this step.
2. (R)-2-Methylmalate <=> 2-Methylmaleate. (R)-2-Methylmalate <=> 2-Methylmaleate + H2O (R03896, EC 4.2.1.35). Catalysed by 3-isopropylmalate/(R)-2-methylmalate dehydratase large subunit: leuC; 3-isopropylmalate/(R)-2-methylmalate dehydratase small subunit: leuD.
3. 2-Methylmaleate <=> D-erythro-3-Methylmalate. 2-Methylmaleate + H2O <=> D-erythro-3-Methylmalate (R03898, EC 4.2.1.35). Catalysed by 3-isopropylmalate/(R)-2-methylmalate dehydratase large subunit: leuC; 3-isopropylmalate/(R)-2-methylmalate dehydratase small subunit: leuD.
4. D-erythro-3-Methylmalate <=> 2-Oxobutanoate. 2-Oxobutanoate + CO2 + NADH + H+ <=> D-erythro-3-Methylmalate + NAD+ (R00994, EC 1.1.1.85). Catalysed by 3-isopropylmalate dehydrogenase: J5M86_10165.

## Reaction sequence 71 (genes listed for only part of it)
1. D-Glucose 1-phosphate <=> dTDP-glucose. dTTP + D-Glucose 1-phosphate <=> Diphosphate + dTDP-glucose (R02328, EC 2.7.7.24). Catalysed by glucose-1-phosphate thymidylyltransferase: rfbA (J5M86_11935).
2. dTDP-glucose <=> dTDP-4-oxo-6-deoxy-D-glucose. dTDP-glucose <=> dTDP-4-oxo-6-deoxy-D-glucose + H2O (R06513, EC 4.2.1.46). Catalysed by dTDP-glucose 4,6-dehydratase: rfbB (J5M86_11930).
3. dTDP-4-oxo-6-deoxy-D-glucose <=> dTDP-4-dehydro-beta-L-rhamnose. Reaction R06514. No gene is listed for this step.
4. dTDP-4-dehydro-beta-L-rhamnose <=> dTDP-L-rhamnose. dTDP-L-rhamnose + NADP+ <=> dTDP-4-dehydro-beta-L-rhamnose + NADPH + H+ (R02777, EC 1.1.1.133). Catalysed by dTDP-4-dehydrorhamnose reductase: rfbD (J5M86_11925).

## Reaction sequence 72 (genes listed for only part of it)
1. D-Galactose <=> alpha-D-Galactose (R10619, EC 5.1.3.3). Catalysed by aldose 1-epimerase: J5M86_02590.
2. alpha-D-Galactose <=> alpha-D-Galactose 1-phosphate. Reaction R01092. No gene is listed for this step.
3. alpha-D-Galactose 1-phosphate + UDP-glucose <=> UDP-alpha-D-galactose + D-Glucose 1-phosphate. Reaction R00955. No gene is listed for this step.
4. UDP-alpha-D-galactose <=> UDP-glucose. UDP-glucose <=> UDP-alpha-D-galactose (R00291, EC 5.1.3.2). Catalysed by UDP-glucose 4-epimerase: galE (J5M86_00835), J5M86_02355.

## Reaction sequence 73 (genes listed for only part of it)
1. Nitrate <=> Nitrite. Nitrite + Acceptor + H2O <=> Nitrate + Reduced acceptor (R00798, EC 1.7.99.-). Catalysed by nitrate reductase / nitrite oxidoreductase, alpha subunit: J5M86_04460; nitrate reductase / nitrite oxidoreductase, beta subunit: narH (J5M86_04465); nitrate reductase gamma subunit: narI (J5M86_04475). Alternatively: Nitrate + Hydroquinone <=> Nitrite + Quinone + H2O (R09497, EC 1.7.5.1). Catalysed by nitrate reductase / nitrite oxidoreductase, alpha subunit: J5M86_04460; nitrate reductase / nitrite oxidoreductase, beta subunit: narH; nitrate reductase gamma subunit: narI.
2. Nitrite <=> Ammonia. Reaction R00787 or R05712. No gene is listed for this step.

## Reaction sequence 74
1. Starch <=> D-Glucose 1-phosphate. Starch + Orthophosphate <=> Amylose + D-Glucose 1-phosphate (R02111, EC 2.4.1.1). Catalysed by glycogen phosphorylase: J5M86_10305; 4-alpha-glucanotransferase: malQ (J5M86_09935).
2. D-Glucose 1-phosphate <=> D-Glucose 6-phosphate (R08639, EC 5.4.2.2). Catalysed by phosphoglucomutase: J5M86_10340.

## Reaction sequence 75 (genes listed for only part of it)
1. UDP-glucose <=> UDP-glucuronate. UDP-glucose + H2O + 2 NAD+ <=> UDP-glucuronate + 2 NADH + 2 H+ (R00286, EC 1.1.1.22). Catalysed by UDPglucose 6-dehydrogenase: J5M86_04165.
2. UDP-glucuronate <=> UDP-D-xylose. UDP-glucuronate <=> UDP-D-xylose + CO2 (R01384, EC 4.1.1.35). Catalysed by UDP-glucuronate decarboxylase: J5M86_03765.
3. UDP-D-xylose <=> UDP-L-arabinose. Reaction R01473. No gene is listed for this step.

## Further reactions
* Acetoacetyl-[acp] <=> (3R)-3-Hydroxybutanoyl-[acyl-carrier protein]. (3R)-3-Hydroxybutanoyl-[acyl-carrier protein] + NADP+ <=> Acetoacetyl-[acp] + NADPH + H+ (R04533, EC 1.1.1.100). Catalysed by 3-oxoacyl-[acyl-carrier protein] reductase: J5M86_04270, fabG (J5M86_07140), J5M86_12075, fabG (J5M86_12150).
* Butyryl-[acp] + Malonyl-[acyl-carrier protein] <=> 3-Oxohexanoyl-[acp]. Butyryl-[acp] + Malonyl-[acyl-carrier protein] <=> 3-Oxohexanoyl-[acp] + CO2 + Acyl-carrier protein (R04952, EC 2.3.1.179). Catalysed by 3-oxoacyl-[acyl-carrier-protein] synthase II: fabF.
* 3-Oxohexanoyl-[acp] <=> (3R)-3-Hydroxyhexanoyl-[acyl-carrier protein]. (3R)-3-Hydroxyhexanoyl-[acyl-carrier protein] + NADP+ <=> 3-Oxohexanoyl-[acp] + NADPH + H+ (R04953, EC 1.1.1.100). Catalysed by 3-oxoacyl-[acyl-carrier protein] reductase: J5M86_04270, fabG, J5M86_12075.
* Hexanoyl-[acp] + Malonyl-[acyl-carrier protein] <=> 3-Oxooctanoyl-[acp]. Hexanoyl-[acp] + Malonyl-[acyl-carrier protein] <=> 3-Oxooctanoyl-[acp] + CO2 + Acyl-carrier protein (R04957, EC 2.3.1.179). Catalysed by 3-oxoacyl-[acyl-carrier-protein] synthase II: fabF.
* 3-Oxooctanoyl-[acp] <=> (3R)-3-Hydroxyoctanoyl-[acyl-carrier protein]. (3R)-3-Hydroxyoctanoyl-[acyl-carrier protein] + NADP+ <=> 3-Oxooctanoyl-[acp] + NADPH + H+ (R04536, EC 1.1.1.100). Catalysed by 3-oxoacyl-[acyl-carrier protein] reductase: J5M86_04270, fabG, J5M86_12075.
* Octanoyl-[acp] + Malonyl-[acyl-carrier protein] <=> 3-Oxodecanoyl-[acp]. Octanoyl-[acp] + Malonyl-[acyl-carrier protein] <=> 3-Oxodecanoyl-[acp] + CO2 + Acyl-carrier protein (R04960, EC 2.3.1.179). Catalysed by 3-oxoacyl-[acyl-carrier-protein] synthase II: fabF.
* 3-Oxodecanoyl-[acp] <=> (3R)-3-Hydroxydecanoyl-[acyl-carrier protein]. (3R)-3-Hydroxydecanoyl-[acyl-carrier protein] + NADP+ <=> 3-Oxodecanoyl-[acp] + NADPH (R04534, EC 1.1.1.100). Catalysed by 3-oxoacyl-[acyl-carrier protein] reductase: J5M86_04270, fabG, J5M86_12075.
* Decanoyl-[acp] + Malonyl-[acyl-carrier protein] <=> 3-Oxododecanoyl-[acp]. Decanoyl-[acp] + Malonyl-[acyl-carrier protein] <=> 3-Oxododecanoyl-[acp] + CO2 + Acyl-carrier protein (R04963, EC 2.3.1.179). Catalysed by 3-oxoacyl-[acyl-carrier-protein] synthase II: fabF.
* 3-Oxododecanoyl-[acp] <=> (3R)-3-Hydroxydodecanoyl-[acyl-carrier protein]. (3R)-3-Hydroxydodecanoyl-[acyl-carrier protein] + NADP+ <=> 3-Oxododecanoyl-[acp] + NADPH + H+ (R04964, EC 1.1.1.100). Catalysed by 3-oxoacyl-[acyl-carrier protein] reductase: J5M86_04270, fabG, J5M86_12075.
* Dodecanoyl-[acyl-carrier protein] + Malonyl-[acyl-carrier protein] <=> 3-Oxotetradecanoyl-[acp]. Dodecanoyl-[acyl-carrier protein] + Malonyl-[acyl-carrier protein] <=> 3-Oxotetradecanoyl-[acp] + CO2 + Acyl-carrier protein (R04726, EC 2.3.1.179). Catalysed by 3-oxoacyl-[acyl-carrier-protein] synthase II: fabF.
* 3-Oxotetradecanoyl-[acp] <=> (3R)-3-Hydroxytetradecanoyl-[acyl-carrier protein]. (3R)-3-Hydroxytetradecanoyl-[acyl-carrier protein] + NADP+ <=> 3-Oxotetradecanoyl-[acp] + NADPH + H+ (R04566, EC 1.1.1.100). Catalysed by 3-oxoacyl-[acyl-carrier protein] reductase: J5M86_04270, fabG, J5M86_12075.
* Tetradecanoyl-[acp] + Malonyl-[acyl-carrier protein] <=> 3-Oxohexadecanoyl-[acp]. Tetradecanoyl-[acp] + Malonyl-[acyl-carrier protein] <=> 3-Oxohexadecanoyl-[acp] + CO2 + Acyl-carrier protein (R04968, EC 2.3.1.179). Catalysed by 3-oxoacyl-[acyl-carrier-protein] synthase II: fabF.
* 3-Oxohexadecanoyl-[acp] <=> (3R)-3-Hydroxypalmitoyl-[acyl-carrier protein]. (3R)-3-Hydroxypalmitoyl-[acyl-carrier protein] + NADP+ <=> 3-Oxohexadecanoyl-[acp] + NADPH + H+ (R04543, EC 1.1.1.100). Catalysed by 3-oxoacyl-[acyl-carrier protein] reductase: J5M86_04270, fabG, J5M86_12075.
* 3-Hydroxypropionyl-CoA <=> Propenoyl-CoA. 3-Hydroxypropionyl-CoA <=> Propenoyl-CoA + H2O (R03045, EC 4.2.1.17). Catalysed by enoyl-CoA hydratase: J5M86_10280.
* Long-chain trans-2-enoyl-[acyl-carrier protein] => Long-chain acyl-[acyl-carrier protein]. Long-chain acyl-[acyl-carrier protein] + NAD+ <=> Long-chain trans-2-enoyl-[acyl-carrier protein] + NADH + H+ (R13261, EC 1.3.1.118). Catalysed by meromycolic acid enoyl-[acyl-carrier protein] reductase: fabI (J5M86_07145).
* Very-long-chain trans-2-enoyl-[acyl-carrier protein] => Very-long-chain acyl-[acyl-carrier protein]. Very-long-chain acyl-[acyl-carrier protein] + NAD+ <=> Very-long-chain trans-2-enoyl-[acyl-carrier protein] + NADH + H+ (R13265, EC 1.3.1.118). Catalysed by meromycolic acid enoyl-[acyl-carrier protein] reductase: fabI.
* Ultra-long-chain mono-unsaturated trans-2-enoyl-[acyl-carrier protein] <=> Ultra-long-chain mono-unsaturated acyl-[acyl-carrier protein]. Ultra-long-chain mono-unsaturated acyl-[acyl-carrier protein] + NAD+ <=> Ultra-long-chain mono-unsaturated trans-2-enoyl-[acyl-carrier protein] + NADH + H+ (R13269, EC 1.3.1.118). Catalysed by meromycolic acid enoyl-[acyl-carrier protein] reductase: fabI.
* Ultra-long-chain di-unsaturated trans-2-enoyl-[acyl-carrier protein] <=> Ultra-long-chain di-unsaturated acyl-[acyl-carrier protein]. Ultra-long-chain di-unsaturated acyl-[acyl-carrier protein] + NAD+ <=> Ultra-long-chain di-unsaturated trans-2-enoyl-[acyl-carrier protein] + NADH + H+ (R13273, EC 1.3.1.118). Catalysed by meromycolic acid enoyl-[acyl-carrier protein] reductase: fabI.
* OPC8-CoA <=> trans-2-Enoyl-OPC8-CoA. OPC8-CoA + FAD <=> trans-2-Enoyl-OPC8-CoA + FADH2 (R07888, EC 1.3.3.6). Catalysed by acyl-CoA oxidase: J5M86_12090.
* 3-Oxo-OPC8-CoA <=> OPC6-CoA. OPC6-CoA + Acetyl-CoA <=> CoA + 3-Oxo-OPC8-CoA (R07891, EC 2.3.1.16). Catalysed by acetyl-CoA acyltransferase: J5M86_08545.
* OPC6-CoA <=> trans-2-Enoyl-OPC6-CoA. OPC6-CoA + FAD <=> trans-2-Enoyl-OPC6-CoA + FADH2 (R07892, EC 1.3.3.6). Catalysed by acyl-CoA oxidase: J5M86_12090.
* 3-Oxo-OPC6-CoA <=> OPC4-CoA. OPC4-CoA + Acetyl-CoA <=> CoA + 3-Oxo-OPC6-CoA (R07895, EC 2.3.1.16). Catalysed by acetyl-CoA acyltransferase: J5M86_08545.
* OPC4-CoA <=> trans-2-Enoyl-OPC4-CoA. OPC4-CoA + FAD <=> trans-2-Enoyl-OPC4-CoA + FADH2 (R07896, EC 1.3.3.6). Catalysed by acyl-CoA oxidase: J5M86_12090.
* 3-Oxo-OPC4-CoA <=> (+)-7-Isojasmonic acid CoA. (+)-7-Isojasmonic acid CoA + Acetyl-CoA <=> CoA + 3-Oxo-OPC4-CoA (R07899, EC 2.3.1.16). Catalysed by acetyl-CoA acyltransferase: J5M86_08545.
* (2S)-Ethylmalonyl-CoA <=> (2R)-Ethylmalonyl-CoA (R09979, EC 5.1.99.1). Catalysed by methylmalonyl-CoA/ethylmalonyl-CoA epimerase: mce.
* 2-Oxoglutarate <=> L-Glutamate. L-Glutamate + NADP+ + H2O <=> 2-Oxoglutarate + Ammonia + NADPH + H+ (R00248, EC 1.4.1.13, 1.4.1.3, 1.4.1.4). Catalysed by glutamate dehydrogenase (NAD(P)+): J5M86_13290; glutamate dehydrogenase (NADP+): gdhA (J5M86_00495); glutamate synthase (NADPH) large chain: gltB (J5M86_06760); glutamate synthase (NADPH) small chain: J5M86_06765.
* D-Erythrose 4-phosphate + Glycerone phosphate <=> Sedoheptulose 1,7-bisphosphate. Sedoheptulose 1,7-bisphosphate <=> Glycerone phosphate + D-Erythrose 4-phosphate (R01829, EC 4.1.2.13). Catalysed by fructose-bisphosphate aldolase, class II: fbaA.
* S-Adenosylmethioninamine <=> 5'-Methylthioadenosine. S-Adenosylmethioninamine + Putrescine <=> 5'-Methylthioadenosine + Spermidine (R01920, EC 2.5.1.16). Catalysed by spermidine synthase: J5M86_09815.
* 5'-Methylthioadenosine <=> S-Methyl-5-thio-D-ribose 1-phosphate. 5'-Methylthioadenosine + Orthophosphate <=> Adenine + S-Methyl-5-thio-D-ribose 1-phosphate (R01402, EC 2.4.2.28). Catalysed by 5'-methylthioadenosine phosphorylase: J5M86_02995; purine-nucleoside/S-methyl-5'-thioadenosine phosphorylase / adenosine deaminase: pgeF.
* Geranylgeranyl diphosphate <=> Prephytoene diphosphate. 2 Geranylgeranyl diphosphate <=> Diphosphate + Prephytoene diphosphate (R02065, EC 2.5.1.32). Catalysed by 15-cis-phytoene synthase: J5M86_01745.
* Prephytoene diphosphate <=> 15-cis-Phytoene. Prephytoene diphosphate <=> Diphosphate + 15-cis-Phytoene (R04218, EC 2.5.1.32). Catalysed by 15-cis-phytoene synthase: J5M86_01745.
* Dolichyl phosphate D-mannose + [Protein]-L-serine <=> (Man)1 (Ser/Thr)1. Dolichyl phosphate D-mannose + [Protein]-L-serine <=> Dolichyl phosphate + G13027 (R07620, EC 2.4.1.109). Catalysed by dolichyl-phosphate-mannose-protein mannosyltransferase: J5M86_03075.
* 5-Aminopentanoate <=> 5-Oxopentanoate. 5-Aminopentanoate + 2-Oxoglutarate <=> 5-Oxopentanoate + L-Glutamate (R02274, EC 2.6.1.48). Catalysed by 4-aminobutyrate aminotransferase / (S)-3-amino-2-methylpropionate transaminase / 5-aminovalerate transaminase: gabT.
* 5-Oxopentanoate <=> Glutarate. 5-Oxopentanoate + NAD+ + H2O <=> Glutarate + NADH + H+ (R02401, EC 1.2.1.20). Catalysed by succinate-semialdehyde dehydrogenase / glutarate-semialdehyde dehydrogenase: J5M86_03540, J5M86_05320.
* Glutaryl-CoA <=> Crotonoyl-CoA. Glutaryl-CoA + Electron-transferring flavoprotein <=> Crotonoyl-CoA + Reduced electron-transferring flavoprotein + CO2 (R02488, EC 1.3.8.6). Catalysed by glutaryl-CoA dehydrogenase: J5M86_13270.
* L-2-Aminoadipate 6-semialdehyde <=> L-2-Aminoadipate (R13037). Catalysed by L-aminoadipate-semialdehyde dehydrogenase: J5M86_13275.
* D-Glycerate <=> 2-Phospho-D-glycerate. D-Glycerate + ATP <=> 2-Phospho-D-glycerate + ADP (R08572, EC 2.7.1.165). Catalysed by glycerate 2-kinase: J5M86_08985, J5M86_13130.
* Glycolate + Oxygen <=> Glyoxylate + Hydrogen peroxide (R00475, EC 1.1.3.15). Catalysed by glycolate dehydrogenase FAD-linked subunit: J5M86_05675, J5M86_07870; glycolate dehydrogenase FAD-binding subunit: J5M86_05670; glycolate dehydrogenase iron-sulfur subunit: J5M86_05665.
* Malonyl-[acp] methyl ester <=> 3-Ketoglutaryl-[acp] methyl ester. Malonyl-[acp] methyl ester + Malonyl-[acyl-carrier protein] <=> 3-Ketoglutaryl-[acp] methyl ester + CO2 + Acyl-carrier protein (R10115, EC 2.3.1.179). Catalysed by 3-oxoacyl-[acyl-carrier-protein] synthase II: fabF.
* 3-Ketoglutaryl-[acp] methyl ester <=> 3-Hydroxyglutaryl-[acp] methyl ester. 3-Ketoglutaryl-[acp] methyl ester + NADPH + H+ <=> 3-Hydroxyglutaryl-[acp] methyl ester + NADP+ (R10116, EC 1.1.1.100). Catalysed by 3-oxoacyl-[acyl-carrier protein] reductase: J5M86_04270, fabG, J5M86_12075.
* Glutaryl-[acp] methyl ester <=> 3-Ketopimeloyl-[acp] methyl ester. Glutaryl-[acp] methyl ester + Malonyl-[acyl-carrier protein] <=> 3-Ketopimeloyl-[acp] methyl ester + CO2 + Acyl-carrier protein (R10119, EC 2.3.1.179). Catalysed by 3-oxoacyl-[acyl-carrier-protein] synthase II: fabF.
* 3-Ketopimeloyl-[acp] methyl ester <=> 3-Hydroxypimeloyl-[acp] methyl ester. 3-Ketopimeloyl-[acp] methyl ester + NADPH + H+ <=> 3-Hydroxypimeloyl-[acp] methyl ester + NADP+ (R10120, EC 1.1.1.100). Catalysed by 3-oxoacyl-[acyl-carrier protein] reductase: J5M86_04270, fabG, J5M86_12075.
* Riboflavin <=> FMN. ATP + Riboflavin <=> ADP + FMN (R00549, EC 2.7.1.26). Catalysed by riboflavin kinase / FMN adenylyltransferase: J5M86_05490.
* FMN <=> FAD. ATP + FMN <=> Diphosphate + FAD (R00161, EC 2.7.7.2). Catalysed by riboflavin kinase / FMN adenylyltransferase: J5M86_05490.
* 2-Methoxy-6-all-trans-polyprenyl-1,4-benzoquinol <=> 5-Methoxy-2-methyl-3-(all-trans-polyprenyl)benzene-1,4-diol. S-Adenosyl-L-methionine + 2-Methoxy-6-all-trans-polyprenyl-1,4-benzoquinol <=> S-Adenosyl-L-homocysteine + 5-Methoxy-2-methyl-3-(all-trans-polyprenyl)benzene-1,4-diol (R09737, EC 2.1.1.201). Catalysed by demethylmenaquinone methyltransferase / 2-methoxy-6-polyprenyl-1,4-benzoquinol methylase: J5M86_02620.
* D-Xylulose <=> D-Xylulose 5-phosphate. ATP + D-Xylulose <=> ADP + D-Xylulose 5-phosphate (R01639, EC 2.7.1.17). Catalysed by xylulokinase: xylB (J5M86_01485).
* Cob(II)yrinate a,c diamide <=> Adenosyl cobyrinate a,c diamide. 2 ATP + 2 Cob(II)yrinate a,c diamide + [Reduced NADPH---hemoprotein reductase] <=> 2 Triphosphate + 2 Adenosyl cobyrinate a,c diamide + [Oxidized NADPH---hemoprotein reductase] (R12184, EC 2.5.1.17). Catalysed by cob(I)alamin adenosyltransferase: J5M86_10425.
* Adenosyl cobinamide <=> Adenosyl cobinamide phosphate. Adenosyl cobinamide + ATP <=> Adenosyl cobinamide phosphate + ADP (R05221, EC 2.7.1.156). Catalysed by adenosylcobinamide kinase / adenosylcobinamide-phosphate guanylyltransferase: J5M86_09035.
* Adenosyl cobinamide <=> Adenosyl cobinamide phosphate. Adenosyl cobinamide + GTP <=> Adenosyl cobinamide phosphate + GDP (R06558, EC 2.7.1.156). Catalysed by adenosylcobinamide kinase / adenosylcobinamide-phosphate guanylyltransferase: J5M86_09035.
* Adenosyl cobinamide phosphate <=> Adenosine-GDP-cobinamide. Adenosyl cobinamide phosphate + GTP <=> Adenosine-GDP-cobinamide + Diphosphate (R05222, EC 2.7.7.62). Catalysed by adenosylcobinamide kinase / adenosylcobinamide-phosphate guanylyltransferase: J5M86_09035.
* N1-(5-Phospho-alpha-D-ribosyl)-5,6-dimethylbenzimidazole <=> alpha-Ribazole. N1-(5-Phospho-alpha-D-ribosyl)-5,6-dimethylbenzimidazole + H2O <=> alpha-Ribazole + Orthophosphate (R04594, EC 3.1.3.73). Catalysed by ribonuclease H / adenosylcobalamin/alpha-ribazole phosphatase: J5M86_06060.

Name of this pathway: Metabolic pathways - Yimella sp. cx-51
KEGG pathway yim01100
